# Cardiolipin Biosynthesis CL(22:6(4Z,7Z,10Z,13Z,16Z,19Z)/18:0/22:6(4Z,7Z,10Z,13Z,16Z,19Z)/20:2(11Z,14Z)) (SMP0319770)

Organism: Mus musculus
Category: Metabolite Pathway / Metabolic

## Reactions among these elements
1. Dihydroxyacetone phosphate + NADH => Glycerol 3-phosphate + NAD; catalysed by Glycerol-3-phosphate dehydrogenase [NAD(+)], cytoplasmic (Gpd1)
2. Docosahexaenoyl-CoA + Glycerol 3-phosphate => Coenzyme A + LysoPA(22:6(4Z,7Z,10Z,13Z,16Z,19Z)/0:0); catalysed by Glycerol-3-phosphate acyltransferase (Gpam)
3. LysoPA(22:6(4Z,7Z,10Z,13Z,16Z,19Z)/0:0) + Stearoyl-CoA => PA(22:6(4Z,7Z,10Z,13Z,16Z,19Z)/18:0) + Coenzyme A; catalysed by 1-Acyl-sn-glycerol-3-phosphate acyltransferase epsilon (Agpat5)
4. Cytidine triphosphate + PA(22:6(4Z,7Z,10Z,13Z,16Z,19Z)/18:0) => Pyrophosphate + CDP-DG(22:6(4Z,7Z,10Z,13Z,16Z,19Z)/18:0); catalysed by Phosphatidate cytidylyltransferase 2 (Cds2)
5. CDP-DG(22:6(4Z,7Z,10Z,13Z,16Z,19Z)/18:0) + Glycerol 3-phosphate => PGP(22:6(4Z,7Z,10Z,13Z,16Z,19Z)/18:0) + Cytidine monophosphate; catalysed by CDP-diacylglycerol--glycerol-3-phosphate 3-phosphatidyltransferase, mitochondrial (Pgs1)

## Proteins
Glycerol-3-phosphate dehydrogenase [NAD(+)], cytoplasmic (Gpd1, P13707); Glycerol-3-phosphate dehydrogenase [NAD(+)], cytoplasmic (Gpd1, Q5DTS5); 1-Acyl-sn-glycerol-3-phosphate acyltransferase epsilon (Agpat5, Q9D1E8); 1-acyl-sn-glycerol-3-phosphate acyltransferase epsilon (Agpat5, Q8CGN6); Phosphatidate cytidylyltransferase 2 (Cds2, Q99L43); Phosphatidate cytidylyltransferase 2 (Cds2, Q6NSU1); CDP-diacylglycerol--glycerol-3-phosphate 3-phosphatidyltransferase, mitochondrial (Pgs1, Q8BHF7); CDP-diacylglycerol--glycerol-3-phosphate 3-phosphatidyltransferase, mitochondrial (Pgs1, Q8R4R7); Phosphatidylglycerophosphatase and protein-tyrosine phosphatase 1 (Ptpmt1, Q66GT5); Phosphatidylglycerophosphatase and protein-tyrosine phosphatase 1 (Ptpmt1, Q9D622); Glycerol-3-phosphate acyltransferase; Cardiolipin synthase

## Genes in the diagram
Gpam, Crls1

## Metabolites
CDP-DG(22:6(4Z,7Z,10Z,13Z,16Z,19Z)/18:0); CDP-DG(22:6(4Z,7Z,10Z,13Z,16Z,19Z)/20:2(11Z,14Z)); Coenzyme A; Cytidine monophosphate; Cytidine triphosphate; Dihydroxyacetone phosphate; Docosahexaenoyl-CoA; Glycerol 3-phosphate; Hydrogen Ion; LysoPA(22:6(4Z,7Z,10Z,13Z,16Z,19Z)/0:0); NAD; NADH; PA(22:6(4Z,7Z,10Z,13Z,16Z,19Z)/18:0); PG(16:0/16:0); PGP(22:6(4Z,7Z,10Z,13Z,16Z,19Z)/18:0); Phosphate; Pyrophosphate; Stearoyl-CoA; Water

## Description
Cardiolipin (CL) is an important component of the inner mitochondrial membrane where it constitutes about 20% of the total lipid composition. It is essential for the optimal function of numerous enzymes that are involved in mitochondrial energy metabolism (Wikipedia). Cardiolipin biosynthesis occurs mainly in the mitochondria, but there also exists an alternative synthesis route for CDP-diacylglycerol that takes place in the endoplasmic reticulum. This second route may supplement this pathway. All membrane-localized enzymes are coloured dark green in the image. First, dihydroxyacetone phosphate (or glycerone phosphate) from glycolysis is used by the cytosolic enzyme glycerol-3-phosphate dehydrogenase [NAD(+)] to synthesize sn-glycerol 3-phosphate. Second, the mitochondrial outer membrane enzyme glycerol-3-phosphate acyltransferase esterifies an acyl-group to the sn-1 position of sn-glycerol 3-phosphate to form 1-acyl-sn-glycerol 3-phosphate (lysophosphatidic acid or LPA). Third, the enzyme 1-acyl-sn-glycerol-3-phosphate acyltransferase converts LPA into phosphatidic acid (PA or 1,2-diacyl-sn-glycerol 3-phosphate) by esterifying an acyl-group to the sn-2 position of the glycerol backbone. PA is then transferred to the inner mitochondrial membrane to continue cardiolipin synthesis. Fourth, magnesium-dependent phosphatidate cytidylyltransferase catalyzes the conversion of PA into CDP-diacylglycerol. Fifth, CDP-diacylglycerol--glycerol-3-phosphate 3-phosphatidyltransferase synthesizes phosphatidylglycerophosphate (PGP). Sixth, phosphatidylglycerophosphatase and protein-tyrosine phosphatase dephosphorylates PGP to form phosphatidylglycerol (PG). Last, cardiolipin synthase catalyzes the synthesis of cardiolipin by transferring a phosphatidyl group from a second CDP-diacylglycerol to PG. It requires a divalent metal cation cofactor.

## References
PMID 3027100, PMID 3755721, PMID 3015943, PMID 1721057, PMID 16682971, PMID 16141072